One subsystem of all_models_refined (auz107/DS_Lab), a genome-scale metabolic model of Zea mays: 24 reactions and 51 genes.
The model file names no subsystems; reactions are grouped by the subsystem or pathway that their identifiers have in BiGG, VMH, KEGG or MetaCyc, so a group may be only a fragment of its pathway.

reaction | equation | compartment | EC | gene rule | PMID
ATP:pyruvate 2-O-phosphotransferase | ADP + 2 H+ + Phosphoenolpyruvate => ATP + Pyruvate | compartment p | - | LOC103651348 | -
(S)-Lactate:NAD+ oxidoreductase | NAD+ + (S)-Lactate <=> H+ + Pyruvate + NADH | cytosol | - | - | -
pyruvate:thiamin diphosphate acetaldehydetransferase (decarboxylating) | H+ + Pyruvate + Thiamin diphosphate => CO2 + 2-(alpha-Hydroxyethyl)thiamine diphosphate | cytosol | - | - | -
2-(alpha-Hydroxyethyl)thiamine diphosphate:lipoamide | 2-(alpha-Hydroxyethyl)thiamine diphosphate + Enzyme N6-(lipoyl)lysine => Thiamin diphosphate + [Dihydrolipoyllysine-residue acetyltransferase] | cytosol | - | GRMZM2G316177 and LOC100502254 and LOC103649314 and LOC100384174 and LOC100194305 and LOC100382527 | -
alpha-D-Glucose 1-phosphate 1,6-phosphomutase | D-Glucose 1-phosphate <=> alpha-D-Glucose 6-phosphate | cytosol | - | LOC100191179 | -
alpha-D-Glucose 6-phosphate ketol-isomerase | alpha-D-Glucose 6-phosphate => beta-D-Fructose 6-phosphate | cytosol | - | - | -
beta-D-Glucose 6-phosphate ketol-isomerase | beta-D-Fructose 6-phosphate => beta-D-Glucose 6-phosphate | cytosol | - | lox10 | -
D-glyceraldehyde-3-phosphate aldose-ketose-isomerase | D-Glyceraldehyde 3-phosphate <=> Glycerone phosphate | compartment p | - | LOC100273931 | -
D-glyceraldehyde-3-phosphate:NADP+ oxidoreductase (phosphorylating) | Orthophosphate + NADP+ + D-Glyceraldehyde 3-phosphate <=> H+ + NADPH + 3-Phospho-D-glyceroyl phosphate | compartment p | - | GRMZM2G454952 | -
ATP:3-phospho-D-glycerate 1-phosphotransferase | 3-Phospho-D-glycerate + ATP <=> ADP + H+ + 3-Phospho-D-glyceroyl phosphate | compartment p | - | GRMZM2G062029 | -
beta-D-fructose-1,6-bisphosphate D-glyceraldehyde-3-phosphate-lyase (glycerone-phosphate-forming) | beta-D-Fructose 1,6-bisphosphate <=> D-Glyceraldehyde 3-phosphate + Glycerone phosphate | cytosol | - | LOC103634608 or LOC103634608 | -
D-glyceraldehyde-3-phosphate:NAD+ oxidoreductase (phosphorylating) | Orthophosphate + NAD+ + D-Glyceraldehyde 3-phosphate <=> H+ + NADH + 3-Phospho-D-glyceroyl phosphate | cytosol | - | LOC100275038 and LOC100382564 | -
3-phospho-D-glycerate 1,2-phosphomutase | 3-Phospho-D-glyceroyl phosphate <=> H+ + 2,3-Bisphospho-D-glycerate | cytosol | - | - | -
2-Phospho-D-glycerate 2,3-phosphomutase | 3-Phospho-D-glycerate => 2-Phospho-D-glycerate | cytosol | - | - | -
2-phospho-D-glycerate hydro-lyase (phosphoenolpyruvate-forming) | 2-Phospho-D-glycerate <=> H2O + Phosphoenolpyruvate | cytosol | - | LOC100272900 or LOC100272900 | -
ATP:pyruvate 2-O-phosphotransferase | ADP + 2 H+ + Phosphoenolpyruvate => ATP + Pyruvate | cytosol | - | (LOC100282652 or LOC100384578) or (LOC100275493 or LOC100283312 or LOC100275493 or LOC100384165) or (LOC100282652 or LOC100275493) or (LOC100280638 or LOC100280638 or LOC100282652) or GRMZM2G348512 | -
ATP:beta-D-glucose 6-phosphotransferase | ATP + beta-D-Glucose => ADP + 2 H+ + beta-D-Glucose 6-phosphate | cytosol | - | LOC542221 | -
D-Glucose 1-epimerase | beta-D-Glucose => alpha-D-Glucose | cytosol | - | LOC542221 | -
acetyl-CoA:enzyme N6-(dihydrolipoyl)lysine S-acetyltransferase | Acetyl-CoA + Enzyme N6-(dihydrolipoyl)lysine <=> CoA + [Dihydrolipoyllysine-residue acetyltransferase] | mitochondrion | - | LOC100191523 | -
alpha-D-Glucose 6-phosphate ketol-isomerase | alpha-D-Glucose 6-phosphate <=> beta-D-Fructose 6-phosphate | compartment p | - | - | -
ATP:D-fructose-6-phosphate 1-phosphotransferase | ATP + beta-D-Fructose 6-phosphate => ADP + 2 H+ + beta-D-Fructose 1,6-bisphosphate | compartment p | - | - | -
beta-D-Fructose 1,6-bisphosphate 1-phosphohydrolase | H2O + beta-D-Fructose 1,6-bisphosphate => Orthophosphate + beta-D-Fructose 6-phosphate | compartment p | - | - | -
enzyme N6-(dihydrolipoyl)lysine:NAD+ oxidoreductase | NAD+ + Enzyme N6-(dihydrolipoyl)lysine <=> H+ + NADH + Enzyme N6-(lipoyl)lysine | mitochondrion | - | LOC100501810 or AC209987.4_FG002 or LOC103635008 or LOC100194166 or LOC100194166 or LOC103636404 or LOC103635008 or LOC103635008 or AC205536.3_FG003 or LOC100384722 or LOC100194166 or LOC100194166 or LOC100194166 or LOC100194166 or LOC100194166 or LOC100194166 or LOC100194166 or LOC100194166 or LOC100194166 or LOC100194166 or LOC100194166 or LOC100194166 or LOC100194166 or LOC100194166 or LOC100194166 or LOC100193331 or LOC100194166 or LOC100191305 or LOC100281654 or LOC100194166 or (LOC100194166 and GRMZM2G058925 and LOC103638801 and LOC103638801 and LOC103632819 and GRMZM2G013357 and GRMZM2G013357 and GRMZM2G013357 and GRMZM2G013357 and GRMZM2G013357 and GRMZM2G013357) or LOC100194166 or LOC103646156 or LOC100280087 or LOC103635008 or AC210173.4_FG005 or LOC100384722 or GRMZM2G013357 or GRMZM2G013357 or GRMZM2G013357 or LOC100193602 or LOC100193602 or LOC100272666 or LOC100126887 or LOC100501739 or LOC103635008 or LOC103635008 or LOC100194166 or LOC100194166 or LOC100194166 or LOC100194166 or GRMZM2G013357 or LOC100193331 or LOC103635008 or LOC100273063 or GRMZM2G013357 or LOC100194166 or LOC100273463 | -
alpha-D-glucose 1,6-phosphomutase | D-Glucose 1-phosphate <=> D-Glucose 6-phosphate | cytosol | - | LOC100283007 or AC226235.2_FG001 or LOC100191179 or LOC103650598 | -

Genes: LOC100282652, LOC100384578, LOC100275493, LOC100283312, LOC100384165, LOC100280638, GRMZM2G348512, LOC103651348, LOC100272900, LOC100191179, LOC100273931, LOC100275038, LOC100382564, GRMZM2G454952, LOC103634608, GRMZM2G062029, LOC542221, LOC100191523, GRMZM2G316177, LOC100502254, LOC103649314, LOC100384174, LOC100194305, LOC100382527, lox10, LOC100501810, AC209987.4_FG002, LOC103635008, LOC100194166, LOC103636404, AC205536.3_FG003, LOC100384722, LOC100193331, LOC100191305, LOC100281654, GRMZM2G058925, LOC103638801, LOC103632819, GRMZM2G013357, LOC103646156, LOC100280087, AC210173.4_FG005, LOC100193602, LOC100272666, LOC100126887, LOC100501739, LOC100273063, LOC100273463, LOC100283007, AC226235.2_FG001, LOC103650598

Subsystem: Glycolysis / Gluconeogenesis